A KEGG organism pathway
Organism: Anaeromyxobacter sp. K (Prokaryotes > Bacteria > Myxococcota > Anaeromyxobacter)
Genes are placed on KEGG's reference pathway by orthology. The organism may not use every step.
Only part of this genome's gene assignments is listed here.

## Reactions
* Benzamide => Benzoate. Benzamide + H2O <=> Benzoate + Ammonia (R05590, EC 3.5.1.4). Catalysed by amidase: AnaeK_3007.

This pathway is Aminobenzoate degradation - Anaeromyxobacter sp. K.
KEGG pathway ank00627
Class: Metabolism > Xenobiotics biodegradation and metabolism
